StreptococcusInfantis.mdl (vicru93/Community-scale-metabolic-modelling-in-AD): Nicotinate and nicotinamide metabolism
Organism: an organism or community that the file does not name
13 reactions and 17 genes.
The model file names no subsystems; reactions are grouped by the subsystem or pathway that their identifiers have in BiGG, VMH, KEGG or MetaCyc, so a group may be only a fragment of its pathway.

1. ATP:NAD+ 2'-phosphotransferase (rxn00077_c0), EC 2.7.1.23
   ATP + NAD <=> NADP + ADP + H+  (cytosol)
   Genes: REF_Streptococcus_infantis_RAST.CDS.842 and REF_Streptococcus_infantis_RAST.CDS.842_mRNA

2. Nicotinate D-ribonucleotide phosphohydrolase (rxn02400_c0), EC 3.1.3.5
   H2O + Nicotinate ribonucleotide => Phosphate + Nicotinate D-ribonucleoside  (cytosol)
   Genes: REF_Streptococcus_infantis_RAST.CDS.30_mRNA and REF_Streptococcus_infantis_RAST.CDS.30

3. Nicotinate D-ribonucleoside:orthophosphate ribosyltransferase (rxn01647_c0), EC 2.4.2.1
   Phosphate + Nicotinate D-ribonucleoside <=> H+ + Niacin + Ribose 1-phosphate  (cytosol)
   Genes: REF_Streptococcus_infantis_RAST.CDS.1051_mRNA and REF_Streptococcus_infantis_RAST.CDS.1051 and REF_Streptococcus_infantis_RAST.CDS.1053

4. nicotinic acid mononucleotide pyrophosphorylase (rxn08981_c0), EC 2.4.2.11, 6.3.4.21
   H2O + ATP + PRPP + Niacin => ADP + Phosphate + PPi + H+ + Nicotinate ribonucleotide  (cytosol)
   Genes: REF_Streptococcus_infantis_RAST.CDS.455 and REF_Streptococcus_infantis_RAST.CDS.455_mRNA

5. Nicotinamide-D-ribonucleotide amidohydrolase (rxn01669_c0), EC 3.5.1.42
   H2O + Nicotinamide ribonucleotide <=> NH3 + Nicotinate ribonucleotide  (cytosol)
   Genes: REF_Streptococcus_infantis_RAST.CDS.1592

6. ATP:nicotinamide-nucleotide adenylyltransferase (rxn02155_c0), EC 2.7.7.18, 2.7.7.1
   ATP + Nicotinate ribonucleotide <=> PPi + Deamido-NAD  (cytosol)
   Genes: REF_Streptococcus_infantis_RAST.CDS.1310_mRNA and REF_Streptococcus_infantis_RAST.CDS.1310

7. deamido-NAD+:ammonia ligase (AMP-forming) (rxn00138_c0), EC 6.3.1.5, 6.3.5.1
   ATP + NH3 + Deamido-NAD => NAD + PPi + AMP + 2 H+  (cytosol)
   Genes: REF_Streptococcus_infantis_RAST.CDS.456_mRNA and REF_Streptococcus_infantis_RAST.CDS.456

8. Nicotinate D-ribonucleotide:diphosphate phosphoribosyltransferase (rxn01265_c0), EC 2.4.2.11
   PPi + Nicotinate ribonucleotide <=> PRPP + Niacin  (cytosol)
   Genes: REF_Streptococcus_infantis_RAST.CDS.455 and REF_Streptococcus_infantis_RAST.CDS.455_mRNA

9. N-Ribosylnicotinamide:orthophosphate ribosyltransferase (rxn01646_c0), EC 2.4.2.1
   Phosphate + N-Ribosylnicotinamide <=> H+ + Nicotinamide + Ribose 1-phosphate  (cytosol)
   Genes: (REF_Streptococcus_infantis_RAST.CDS.1051_mRNA and REF_Streptococcus_infantis_RAST.CDS.1051 and REF_Streptococcus_infantis_RAST.CDS.1053) or REF_Streptococcus_infantis_RAST.CDS.1053

10. Nicotinamide amidohydrolase (rxn00938_c0), EC 3.5.1.4, 3.5.1.19
   H2O + Nicotinamide => NH3 + Niacin  (cytosol)
   Genes: REF_Streptococcus_infantis_RAST.CDS.464 and REF_Streptococcus_infantis_RAST.CDS.464_mRNA

11. Nicotinamide ribonucleotide phosphohydrolase (rxn01670_c0), EC 3.1.3.5
   H2O + Nicotinamide ribonucleotide => Phosphate + N-Ribosylnicotinamide  (cytosol)
   Genes: REF_Streptococcus_infantis_RAST.CDS.30_mRNA and REF_Streptococcus_infantis_RAST.CDS.30

12. ATP:N-ribosylnicotinamide 5'-phosphotransferase (rxn01671_c0), EC 2.7.1.22
   ATP + N-Ribosylnicotinamide => ADP + H+ + Nicotinamide ribonucleotide  (cytosol)
   Genes: REF_Streptococcus_infantis_RAST.CDS.16

13. ATP:nicotinamide-nucleotide adenylyltransferase (rxn00105_c0), EC 2.7.7.18, 2.7.7.1
   ATP + Nicotinamide ribonucleotide => NAD + PPi  (cytosol)
   Genes: (REF_Streptococcus_infantis_RAST.CDS.1310_mRNA and REF_Streptococcus_infantis_RAST.CDS.1310) or REF_Streptococcus_infantis_RAST.CDS.16